A KEGG organism pathway
Organism: Sporomusa sphaeroides (Prokaryotes > Bacteria > other Bacillota > Sporomusa) (part 1 of 2)
Derived from the reference map by orthology, which does not show that the pathway is active here.

Reaction sequence 1:
1) UMP <=> UDP. ATP + UMP <=> ADP + UDP (R00158, EC 2.7.4.22). Catalysed by uridylate kinase: pyrH (SPSPH_017590).
2) UDP <=> UTP. ATP + UDP <=> ADP + UTP (R00156, EC 2.7.4.6). Catalysed by nucleoside-diphosphate kinase: ndk (SPSPH_022100).
3) UTP => CTP. ATP + UTP + Ammonia <=> ADP + Orthophosphate + CTP (R00571, EC 6.3.4.2). Catalysed by CTP synthase: pyrG (SPSPH_002620). Alternatively: ATP + UTP + L-Glutamine + H2O <=> ADP + Orthophosphate + CTP + L-Glutamate (R00573, EC 6.3.4.2). Catalysed by CTP synthase: pyrG.
4) CTP <=> CDP. ATP + CDP <=> ADP + CTP (R00570, EC 2.7.4.6). Catalysed by nucleoside-diphosphate kinase: ndk.

Reaction sequence 2:
1) L-Valine <=> 3-Methyl-2-oxobutanoic acid. L-Valine + 2-Oxoglutarate <=> 3-Methyl-2-oxobutanoic acid + L-Glutamate (R01214, EC 2.6.1.42). Catalysed by branched-chain amino acid aminotransferase: ilvK (SPSPH_005180), ilvE (SPSPH_014050).
2) 3-Methyl-2-oxobutanoic acid => 2-Dehydropantoate. 5,10-Methylenetetrahydrofolate + 3-Methyl-2-oxobutanoic acid + H2O <=> Tetrahydrofolate + 2-Dehydropantoate (R01226, EC 2.1.2.11). Catalysed by 3-methyl-2-oxobutanoate hydroxymethyltransferase: panB_1 (SPSPH_000360), panB_2 (SPSPH_005520), panB_3 (SPSPH_005530), panB_4 (SPSPH_005620), panB_5 (SPSPH_034560), panB_6 (SPSPH_036280), panB_7 (SPSPH_037500).
3) 2-Dehydropantoate => (R)-Pantoate. (R)-Pantoate + NADP+ <=> 2-Dehydropantoate + NADPH + H+ (R02472, EC 1.1.1.169). Catalysed by 2-dehydropantoate 2-reductase: panE (SPSPH_000380).
4) New starting compound: L-Aspartate => beta-Alanine. L-Aspartate <=> beta-Alanine + CO2 (R00489, EC 4.1.1.11). Catalysed by aspartate 1-decarboxylase: panD (SPSPH_025930).
5) (R)-Pantoate + beta-Alanine => Pantothenate. ATP + (R)-Pantoate + beta-Alanine <=> AMP + Diphosphate + Pantothenate (R02473, EC 6.3.2.1). Catalysed by pantoate--beta-alanine ligase: panC (SPSPH_025920).

Reaction sequence 3:
1) Pantothenate => D-4'-Phosphopantothenate. ATP + Pantothenate <=> ADP + D-4'-Phosphopantothenate (R03018, EC 2.7.1.33). Catalysed by type III pantothenate kinase: coaX (SPSPH_003870).
2) D-4'-Phosphopantothenate => (R)-4'-Phosphopantothenoyl-L-cysteine. CTP + D-4'-Phosphopantothenate + L-Cysteine <=> CMP + Diphosphate + (R)-4'-Phosphopantothenoyl-L-cysteine (R04231, EC 6.3.2.5). Catalysed by phosphopantothenoylcysteine decarboxylase / phosphopantothenate---cysteine ligase: coaBC_2 (SPSPH_021750).
3) (R)-4'-Phosphopantothenoyl-L-cysteine => Pantetheine 4'-phosphate. (R)-4'-Phosphopantothenoyl-L-cysteine <=> Pantetheine 4'-phosphate + CO2 (R03269, EC 4.1.1.36). Catalysed by phosphopantothenoylcysteine decarboxylase / phosphopantothenate---cysteine ligase: coaBC_2.
4) Pantetheine 4'-phosphate => Dephospho-CoA. ATP + Pantetheine 4'-phosphate <=> Diphosphate + Dephospho-CoA (R03035, EC 2.7.7.3). Catalysed by pantetheine-phosphate adenylyltransferase: coaD (SPSPH_016650).
5) Dephospho-CoA => CoA. ATP + Dephospho-CoA <=> ADP + CoA (R00130, EC 2.7.1.24). Catalysed by dephospho-CoA kinase: coaE (SPSPH_022500).

Reaction sequence 4:
1) IMP => N6-(1,2-Dicarboxyethyl)-AMP. GTP + IMP + L-Aspartate <=> GDP + Orthophosphate + N6-(1,2-Dicarboxyethyl)-AMP (R01135, EC 6.3.4.4). Catalysed by adenylosuccinate synthase: purA (SPSPH_046000).
2) N6-(1,2-Dicarboxyethyl)-AMP => AMP. N6-(1,2-Dicarboxyethyl)-AMP <=> Fumarate + AMP (R01083, EC 4.3.2.2). Catalysed by adenylosuccinate lyase: purB (SPSPH_046010).
3) AMP => ADP. ATP + AMP <=> 2 ADP (R00127, EC 2.7.4.3). Catalysed by adenylate kinase: adk (SPSPH_004860).
4) ADP => ATP. ATP + NDP <=> ADP + Nucleoside triphosphate (R00331, EC 2.7.4.6). Catalysed by nucleoside-diphosphate kinase: ndk.

Reaction sequence 5:
1) Tetrahydrofolate => 5,10-Methylenetetrahydrofolate. 5,10-Methylenetetrahydrofolate + Glycine + H2O <=> Tetrahydrofolate + L-Serine (R00945, EC 2.1.2.1). Catalysed by glycine hydroxymethyltransferase: glyA_1 (SPSPH_033880), glyA_2 (SPSPH_044630).
2) 5,10-Methylenetetrahydrofolate <=> 5,10-Methenyltetrahydrofolate. 5,10-Methylenetetrahydrofolate + NADP+ <=> 5,10-Methenyltetrahydrofolate + NADPH (R01220, EC 1.5.1.5). Catalysed by methylenetetrahydrofolate dehydrogenase (NADP+) / methenyltetrahydrofolate cyclohydrolase: folD (SPSPH_013830).
3) 5,10-Methenyltetrahydrofolate <=> 10-Formyltetrahydrofolate. 5,10-Methenyltetrahydrofolate + H2O <=> 10-Formyltetrahydrofolate + H+ (R01655, EC 3.5.4.9). Catalysed by methylenetetrahydrofolate dehydrogenase (NADP+) / methenyltetrahydrofolate cyclohydrolase: folD; methenyltetrahydrofolate cyclohydrolase: fchA_1 (SPSPH_003200), fchA_2 (SPSPH_013220), fchA_3 (SPSPH_013820), SPSPH_039250, SPSPH_040910.
4) 10-Formyltetrahydrofolate => Tetrahydrofolate. Tetrahydrofolate + Formate + ATP <=> ADP + Orthophosphate + 10-Formyltetrahydrofolate (R00943, EC 6.3.4.3). Catalysed by formate--tetrahydrofolate ligase: fhs_1 (SPSPH_002200), fhs_2 (SPSPH_013860).

Reaction sequence 6:
1) Octanoyl-[acp] => [Lipoyl-carrier protein E2]-N6-octanoyl-L-lysine. Octanoyl-[acp] + Lipoyl-carrier protein E2 <=> [Lipoyl-carrier protein E2]-N6-octanoyl-L-lysine + Acyl-carrier protein (R12427, EC 2.3.1.181). Catalysed by lipoyl(octanoyl) transferase: lipB (SPSPH_028720).
2) [Lipoyl-carrier protein E2]-N6-octanoyl-L-lysine => Enzyme N6-(dihydrolipoyl)lysine. [Lipoyl-carrier protein E2]-N6-octanoyl-L-lysine + [Fe-S] cluster scaffold protein carrying a [4Fe-4S]2+ cluster + 2 S-Adenosyl-L-methionine + 2 Reduced [2Fe-2S] ferredoxin + 8 H+ <=> Enzyme N6-(dihydrolipoyl)lysine + [Fe-S] cluster scaffold protein + 2 Hydrogen sulfide + 4 Fe2+ + 2 L-Methionine + 2 5'-Deoxyadenosine + 2 Oxidized [2Fe-2S] ferredoxin (R12423, EC 2.8.1.8). Catalysed by lipoyl synthase: lipA (SPSPH_028740).
3) From the substrate of step 1: Octanoyl-[acp] => [Glycine cleavage system H]-N6-octanoyl-L-lysine. Octanoyl-[acp] + Glycine cleavage system H <=> [Glycine cleavage system H]-N6-octanoyl-L-lysine + Acyl-carrier protein (R12428, EC 2.3.1.181). Catalysed by lipoyl(octanoyl) transferase: lipB.
4) [Glycine cleavage system H]-N6-octanoyl-L-lysine => Dihydrolipoylprotein. [Glycine cleavage system H]-N6-octanoyl-L-lysine + [Fe-S] cluster scaffold protein carrying a [4Fe-4S]2+ cluster + 2 S-Adenosyl-L-methionine + 2 Reduced [2Fe-2S] ferredoxin + 8 H+ <=> Dihydrolipoylprotein + [Fe-S] cluster scaffold protein + 2 Hydrogen sulfide + 4 Fe2+ + 2 L-Methionine + 2 5'-Deoxyadenosine + 2 Oxidized [2Fe-2S] ferredoxin (R12424, EC 2.8.1.8). Catalysed by lipoyl synthase: lipA.

Reaction sequence 7:
1) Siroheme => 12,18-Didecarboxysiroheme. Siroheme <=> 12,18-Didecarboxysiroheme + 2 CO2 (R12000, EC 4.1.1.111). Catalysed by siroheme decarboxylase: SPSPH_013680, SPSPH_013690.
2) 12,18-Didecarboxysiroheme <=> Fe-coproporphyrin III (R12001). Catalysed by Fe-coproporphyrin III synthase: mftC_1 (SPSPH_015380).
3) Fe-coproporphyrin III => Heme. Fe-coproporphyrin III + 2 S-Adenosyl-L-methionine <=> Heme + 2 CO2 + 2 5'-Deoxyadenosine + 2 L-Methionine (R12002, EC 1.3.98.6). Catalysed by AdoMet-dependent heme synthase: mftC_2 (SPSPH_015390).

Reaction sequence 8 (genes listed for only part of it):
1) Uroporphyrinogen III => Precorrin 2. 2 S-Adenosyl-L-methionine + Uroporphyrinogen III <=> 2 S-Adenosyl-L-homocysteine + Precorrin 2 (R03194, EC 2.1.1.107). Catalysed by uroporphyrinogen III methyltransferase / synthase: cysG_1 (SPSPH_041020).
2) Precorrin 2 => Sirohydrochlorin. Precorrin 2 + NAD+ <=> Sirohydrochlorin + NADH + H+ (R03947, EC 1.3.1.76). Catalysed by precorrin-2 dehydrogenase: cysG_2 (SPSPH_041050).
3) Sirohydrochlorin => Cobalt-sirohydrochlorin. Sirohydrochlorin + Cobalt ion <=> Cobalt-sirohydrochlorin + 2 H+ (R05807, EC 4.99.1.3). Catalysed by sirohydrochlorin cobaltochelatase: cbiK_1 (SPSPH_006370), cbiK_2 (SPSPH_006660).
4) Cobalt-sirohydrochlorin => Cobalt-factor III. Cobalt-sirohydrochlorin + S-Adenosyl-L-methionine <=> Cobalt-factor III + S-Adenosyl-L-homocysteine (R05808, EC 2.1.1.151). Catalysed by precorrin-2/cobalt-factor-2 C20-methyltransferase: cbiL (SPSPH_042100).
5) Cobalt-factor III => Cobalt-precorrin 4. S-Adenosyl-L-methionine + Cobalt-factor III + Reduced acceptor <=> S-Adenosyl-L-homocysteine + Cobalt-precorrin 4 + Acceptor (R11580, EC 2.1.1.272). Catalysed by precorrin-3B C17-methyltransferase / cobalt-factor III methyltransferase: cbiH (SPSPH_016140).
6) Cobalt-precorrin 4 => Cobalt-precorrin 5A. Cobalt-precorrin 4 + S-Adenosyl-L-methionine <=> Cobalt-precorrin 5A + S-Adenosyl-L-homocysteine (R05810, EC 2.1.1.271). Catalysed by precorrin-4/cobalt-precorrin-4 C11-methyltransferase: cbiF (SPSPH_016120).
7) Cobalt-precorrin 5A => Cobalt-precorrin 5B. Cobalt-precorrin 5A + H2O <=> Cobalt-precorrin 5B + Acetaldehyde (R07772, EC 3.7.1.12). Catalysed by cobalt-precorrin 5A hydrolase: cbiG (SPSPH_016130).
8) Cobalt-precorrin 5B => Cobalt-precorrin 6. Cobalt-precorrin 5B + S-Adenosyl-L-methionine <=> Cobalt-precorrin 6 + S-Adenosyl-L-homocysteine (R07773, EC 2.1.1.195). Catalysed by cobalt-precorrin-5B (C1)-methyltransferase: cbiD (SPSPH_016090).
9) Cobalt-precorrin 6 => Cobalt-dihydro-precorrin 6. Cobalt-precorrin 6 + NADH + H+ <=> Cobalt-dihydro-precorrin 6 + NAD+ (R05812, EC 1.3.1.106). Catalysed by precorrin-6A/cobalt-precorrin-6A reductase: cbiJ (SPSPH_016150).
10) Cobalt-dihydro-precorrin 6 => Cobalt-precorrin 7. Reaction R07774. No gene is listed for this step.
11) Cobalt-precorrin 7 => Cobalt-precorrin 8. Cobalt-precorrin 7 + S-Adenosyl-L-methionine <=> Cobalt-precorrin 8 + S-Adenosyl-L-homocysteine (R07775, EC 2.1.1.289). Catalysed by cobalt-precorrin-7 (C5)-methyltransferase: cbiET (SPSPH_016100).
12) Cobalt-precorrin 8 <=> Cobyrinate (R05814, EC 5.4.99.60). Catalysed by precorrin-8X/cobalt-precorrin-8 methylmutase: cbiC (SPSPH_016160).
13) Cobyrinate => Cob(II)yrinate a,c diamide. Cobyrinate + 2 L-Glutamine + 2 ATP + 2 H2O <=> Cob(II)yrinate a,c diamide + 2 L-Glutamate + 2 ADP + 2 Orthophosphate (R05815, EC 6.3.5.11). Catalysed by cobyrinic acid a,c-diamide synthase: cbiA (SPSPH_016170).

Reaction sequence 9 (genes listed for only part of it):
1) Cob(II)yrinate a,c diamide => Adenosyl cobyrinate a,c diamide. 2 ATP + 2 Cob(II)yrinate a,c diamide + [Reduced NADPH---hemoprotein reductase] <=> 2 Triphosphate + 2 Adenosyl cobyrinate a,c diamide + [Oxidized NADPH---hemoprotein reductase] (R12184, EC 2.5.1.17). Catalysed by cob(I)alamin adenosyltransferase: yvqK (SPSPH_022090); cob(I)alamin adenosyltransferase: cobO (SPSPH_007030), btuR (SPSPH_007130).
2) Adenosyl cobyrinate a,c diamide => Adenosyl cobyrinate hexaamide. Adenosyl cobyrinate a,c diamide + 4 L-Glutamine + 4 ATP + 4 H2O <=> Adenosyl cobyrinate hexaamide + 4 L-Glutamate + 4 Orthophosphate + 4 ADP (R05225, EC 6.3.5.10). Catalysed by adenosylcobyric acid synthase: cobQ (SPSPH_016190).
3) Adenosyl cobyrinate hexaamide => Adenosyl cobinamide. ATP + Adenosyl cobyrinate hexaamide + (R)-1-Aminopropan-2-ol <=> ADP + Orthophosphate + Adenosyl cobinamide (R07302, EC 6.3.1.10). Catalysed by adenosylcobinamide-phosphate synthase: cobD_1 (SPSPH_016200).
4) Adenosyl cobinamide => Adenosyl cobinamide phosphate. Adenosyl cobinamide + ATP <=> Adenosyl cobinamide phosphate + ADP (R05221, EC 2.7.1.156). Catalysed by adenosylcobinamide kinase / adenosylcobinamide-phosphate guanylyltransferase: cobU (SPSPH_016180). Alternatively: Adenosyl cobinamide + GTP <=> Adenosyl cobinamide phosphate + GDP (R06558, EC 2.7.1.156). Catalysed by adenosylcobinamide kinase / adenosylcobinamide-phosphate guanylyltransferase: cobU.
Alternative to steps 3-4: Adenosyl cobyrinate hexaamide => Adenosyl cobinamide phosphate. Adenosyl cobyrinate hexaamide + D-1-Aminopropan-2-ol O-phosphate + ATP <=> Adenosyl cobinamide phosphate + ADP + Orthophosphate (R06529, EC 6.3.1.10). Catalysed by adenosylcobinamide-phosphate synthase: cobD_1.
5) Adenosyl cobinamide phosphate => Adenosine-GDP-cobinamide. Adenosyl cobinamide phosphate + GTP <=> Adenosine-GDP-cobinamide + Diphosphate (R05222, EC 2.7.7.62). Catalysed by adenosylcobinamide kinase / adenosylcobinamide-phosphate guanylyltransferase: cobU.
6) New starting compound: Dimethylbenzimidazole => N1-(5-Phospho-alpha-D-ribosyl)-5,6-dimethylbenzimidazole. Nicotinate D-ribonucleotide + Dimethylbenzimidazole <=> Nicotinate + N1-(5-Phospho-alpha-D-ribosyl)-5,6-dimethylbenzimidazole + H+ (R04148, EC 2.4.2.21). Catalysed by nicotinate-nucleotide--dimethylbenzimidazole phosphoribosyltransferase: cobT_1 (SPSPH_010630), cobT_2 (SPSPH_038550), cobT_3 (SPSPH_038560).
7) N1-(5-Phospho-alpha-D-ribosyl)-5,6-dimethylbenzimidazole => alpha-Ribazole. Reaction R04594. No gene is listed for this step.
8) Adenosine-GDP-cobinamide + alpha-Ribazole => Cobamide coenzyme. Cobamide coenzyme + GMP <=> Adenosine-GDP-cobinamide + alpha-Ribazole (R05223, EC 2.7.8.26). Catalysed by adenosylcobinamide-GDP ribazoletransferase: cobS (SPSPH_016210).

Reaction sequence 10 (genes listed for only part of it):
1) GTP => 2,5-Diamino-6-(5-phospho-D-ribosylamino)pyrimidin-4(3H)-one. GTP + 4 H2O <=> Formate + 2,5-Diamino-6-(5-phospho-D-ribosylamino)pyrimidin-4(3H)-one + 2 Orthophosphate (R00425, EC 3.5.4.25). Catalysed by 3,4-dihydroxy 2-butanone 4-phosphate synthase / GTP cyclohydrolase II: ribBA (SPSPH_021550).
2) 2,5-Diamino-6-(5-phospho-D-ribosylamino)pyrimidin-4(3H)-one => 5-Amino-6-(5'-phosphoribosylamino)uracil. 2,5-Diamino-6-(5-phospho-D-ribosylamino)pyrimidin-4(3H)-one + H2O <=> 5-Amino-6-(5'-phosphoribosylamino)uracil + Ammonia (R03459, EC 3.5.4.26). Catalysed by diaminohydroxyphosphoribosylaminopyrimidine deaminase / 5-amino-6-(5-phosphoribosylamino)uracil reductase: ribD (SPSPH_021570).
3) 5-Amino-6-(5'-phosphoribosylamino)uracil => 5-Amino-6-(5'-phospho-D-ribitylamino)uracil. 5-Amino-6-(5'-phospho-D-ribitylamino)uracil + NADP+ <=> 5-Amino-6-(5'-phosphoribosylamino)uracil + NADPH + H+ (R03458, EC 1.1.1.193). Catalysed by diaminohydroxyphosphoribosylaminopyrimidine deaminase / 5-amino-6-(5-phosphoribosylamino)uracil reductase: ribD.
4) 5-Amino-6-(5'-phospho-D-ribitylamino)uracil => 5-Amino-6-(1-D-ribitylamino)uracil. Reaction R07280. No gene is listed for this step.
5) New starting compound: D-Ribulose 5-phosphate => L-3,4-Dihydroxybutan-2-one 4-phosphate. D-Ribulose 5-phosphate <=> L-3,4-Dihydroxybutan-2-one 4-phosphate + Formate (R07281, EC 4.1.99.12). Catalysed by 3,4-dihydroxy 2-butanone 4-phosphate synthase: ribB (SPSPH_035800); 3,4-dihydroxy 2-butanone 4-phosphate synthase / GTP cyclohydrolase II: ribBA.
6) 5-Amino-6-(1-D-ribitylamino)uracil + L-3,4-Dihydroxybutan-2-one 4-phosphate => 6,7-Dimethyl-8-(D-ribityl)lumazine. 5-Amino-6-(1-D-ribitylamino)uracil + L-3,4-Dihydroxybutan-2-one 4-phosphate <=> 6,7-Dimethyl-8-(D-ribityl)lumazine + 2 H2O + Orthophosphate (R04457, EC 2.5.1.78). Catalysed by 6,7-dimethyl-8-ribityllumazine synthase: ribH (SPSPH_021540).
7) 6,7-Dimethyl-8-(D-ribityl)lumazine => Riboflavin. 2 6,7-Dimethyl-8-(D-ribityl)lumazine <=> Riboflavin + 5-Amino-6-(1-D-ribitylamino)uracil (R00066, EC 2.5.1.9). Catalysed by riboflavin synthase: ribE (SPSPH_021560).
8) Riboflavin => FMN. ATP + Riboflavin <=> ADP + FMN (R00549, EC 2.7.1.26). Catalysed by riboflavin kinase / FMN adenylyltransferase: ribF (SPSPH_017790).
9) FMN => FAD. ATP + FMN <=> Diphosphate + FAD (R00161, EC 2.7.7.2). Catalysed by riboflavin kinase / FMN adenylyltransferase: ribF.

Reaction sequence 11 (genes listed for only part of it):
1) Uroporphyrinogen III => Precorrin 2. Reaction R03194 (cysG_1), as in step 1 of reaction sequence 8.
2) Precorrin 2 => Precorrin 3A. S-Adenosyl-L-methionine + Precorrin 2 <=> S-Adenosyl-L-homocysteine + Precorrin 3A + H+ (R03948, EC 2.1.1.130). Catalysed by precorrin-2/cobalt-factor-2 C20-methyltransferase: cbiL.
3) Precorrin 3A => Precorrin 3B. Reaction R05217. No gene is listed for this step.
4) Precorrin 3B => Precorrin 4. S-Adenosyl-L-methionine + Precorrin 3B <=> S-Adenosyl-L-homocysteine + Precorrin 4 (R05180, EC 2.1.1.131). Catalysed by precorrin-3B C17-methyltransferase / cobalt-factor III methyltransferase: cbiH.
5) Precorrin 4 => Precorrin 5. S-Adenosyl-L-methionine + Precorrin 4 <=> S-Adenosyl-L-homocysteine + Precorrin 5 (R05181, EC 2.1.1.133). Catalysed by precorrin-4/cobalt-precorrin-4 C11-methyltransferase: cbiF.
6) Precorrin 5 => Precorrin 6X. Reaction R05219. No gene is listed for this step.
7) Precorrin 6X => Precorrin 6Y. Precorrin 6Y + NADP+ <=> Precorrin 6X + NADPH + H+ (R05150, EC 1.3.1.54). Catalysed by precorrin-6A/cobalt-precorrin-6A reductase: cbiJ.
8) Precorrin 6Y => Precorrin 8X. Reaction R05149. No gene is listed for this step.
9) Precorrin 8X <=> Hydrogenobyrinate (R05177, EC 5.4.99.61). Catalysed by precorrin-8X/cobalt-precorrin-8 methylmutase: cbiC.
10) Hydrogenobyrinate => Hydrogenobyrinate a,c diamide. Hydrogenobyrinate + 2 L-Glutamine + 2 ATP + 2 H2O <=> Hydrogenobyrinate a,c diamide + 2 Orthophosphate + 2 L-Glutamate + 2 ADP (R05224, EC 6.3.5.9). Catalysed by cobyrinic acid a,c-diamide synthase: cbiA.
11) Hydrogenobyrinate a,c diamide => Cob(II)yrinate a,c diamide. Hydrogenobyrinate a,c diamide + Cobalt ion + ATP + H2O <=> Cob(II)yrinate a,c diamide + Orthophosphate + ADP + H+ (R05227, EC 6.6.1.2). Catalysed by cobaltochelatase CobN: cobN_1 (SPSPH_006430), cobN_2 (SPSPH_006950).

Reaction sequence 12 (genes listed for only part of it):
1) L-Glutamate => L-Glutamyl-tRNA(Glu). tRNA(Glu) + L-Glutamate + ATP <=> L-Glutamyl-tRNA(Glu) + Diphosphate + AMP (R05578, EC 6.1.1.17, 6.1.1.24). Catalysed by glutamyl-tRNA synthetase: gltX1 (SPSPH_034290); nondiscriminating glutamyl-tRNA synthetase: gltX (SPSPH_004270).
2) L-Glutamyl-tRNA(Glu) => (S)-4-Amino-5-oxopentanoate. L-Glutamyl-tRNA(Glu) + NADPH + H+ <=> (S)-4-Amino-5-oxopentanoate + tRNA(Glu) + NADP+ (R04109, EC 1.2.1.70). Catalysed by glutamyl-tRNA reductase: hemA_2 (SPSPH_041040).
3) (S)-4-Amino-5-oxopentanoate => 5-Aminolevulinate. 5-Aminolevulinate <=> (S)-4-Amino-5-oxopentanoate (R02272, EC 5.4.3.8). Catalysed by glutamate-1-semialdehyde 2,1-aminomutase: hemL (SPSPH_041000).
4) 5-Aminolevulinate => Porphobilinogen. 2 5-Aminolevulinate <=> Porphobilinogen + 2 H2O (R00036, EC 4.2.1.24). Catalysed by porphobilinogen synthase: hemB (SPSPH_041010).
5) Porphobilinogen => Hydroxymethylbilane. 4 Porphobilinogen + H2O <=> Hydroxymethylbilane + 4 Ammonia (R00084, EC 2.5.1.61). Catalysed by hydroxymethylbilane synthase: hemC (SPSPH_041030).
6) Hydroxymethylbilane => Uroporphyrinogen III. Hydroxymethylbilane <=> Uroporphyrinogen III + H2O (R03165, EC 4.2.1.75). Catalysed by uroporphyrinogen III methyltransferase / synthase: cysG_1.
7) Uroporphyrinogen III => Coproporphyrinogen III. Uroporphyrinogen III <=> Coproporphyrinogen III + 4 CO2 (R03197, EC 4.1.1.37). Catalysed by uroporphyrinogen decarboxylase: hemE_1 (SPSPH_008660), hemE_4 (SPSPH_009550), hemE_5 (SPSPH_009590), SPSPH_037070, hemE_8 (SPSPH_042960).
8) Coproporphyrinogen III => Protoporphyrinogen IX. Reaction R03220 or R06895. No gene is listed for this step.
9) Protoporphyrinogen IX => Protoporphyrin. Reaction R03222 or R09489 or R12605. No gene is listed for this step.
10) Protoporphyrin => Heme. Reaction R00310. No gene is listed for this step.

Reaction sequence 13 (genes listed for only part of it):
1) Sulfur-carrier protein => Adenylyl-[sulfur-carrier protein]. Reaction R07459. No gene is listed for this step.
2) Adenylyl-[sulfur-carrier protein] => Thiocarboxy-[sulfur-carrier protein]. Reaction R07461. No gene is listed for this step.
3) New starting compound: L-Tyrosine => Iminoglycine. L-Tyrosine + S-Adenosyl-L-methionine + Reduced acceptor <=> Iminoglycine + 4-Cresol + 5'-Deoxyadenosine + L-Methionine + Acceptor (R10246, EC 4.1.99.19). Catalysed by 2-iminoacetate synthase: mqnC_2 (SPSPH_024790), thiH (SPSPH_039400).

The pathway described above: Biosynthesis of cofactors - Sporomusa sphaeroides
KEGG pathway ssph01240
Class: Pathway map
